AGORA2 Escherichia coli P0301867 2: Reactions with no subsystem
Organism: Escherichia coli P0301867 2
38 reactions and 12 genes.

- ADP [cytosol] + 4 proton [periplasm] + hydrogenphosphate [cytosol] → ATP [cytosol] + Water [cytosol] + 3 proton [cytosol]. ATP synthase (four protons for one ATP), periplasmatic, no gene assigned.
- 2 proton [cytosol] + 0.5 O2 [cytosol] + Ubiquinol-8 [cytosol] → Water [cytosol] + 2 proton [periplasm] + Ubiquinone-8 [cytosol]. cytochrome oxidase bd (ubiquinol-8: 2 protons), periplasmatic, no gene assigned.
- Formate [cytosol] + 3 proton [cytosol] + Ubiquinone-8 [cytosol] → Carbon dioxide [cytosol] + 2 proton [periplasm] + Ubiquinol-8 [cytosol]. formate dehydrogenase (quinone-8: 2 protons), periplasmatic, no gene assigned.
- Reduced FMN + Isethionic acid + O2 → FMN + glycolaldehyde + Water + proton + Sulfite in the cytosol. FMNH2-dependent monooxygenase (EC 1.14.14.5), encoded by ECP03018672_RS05810.
- Reduced FMN + methanesulfonate + O2 → formaldehyde + FMN + Water + proton + Sulfite in the cytosol. FMNH2-dependent monooxygenase (methanesulfonate) (EC 1.14.14.34, 1.14.14.5, 1.14.14.), encoded by ECP03018672_RS05810.
- ethanesulfonate + Reduced FMN + O2 → Acetaldehyde + FMN + Water + proton + Sulfite in the cytosol. FMNH2-dependent monooxygenase (ethanesulfonate), encoded by ECP03018672_RS05810.
- butanesulfonate + Reduced FMN + O2 → Butanal + FMN + Water + proton + Sulfite in the cytosol. FMNH2-dependent monooxygenase (butanesulfonate) (EC 1.14.14.5), encoded by ECP03018672_RS05810.
- Reduced FMN + hexanesulfonate + O2 → FMN + Water + proton + hexanal + Sulfite in the cytosol. FMN-dependent monooxygenase (hexanesulfonate), encoded by ECP03018672_RS05810.
- Reduced FMN + O2 + sulfoacetate → FMN + glyoxylate + Water + proton + Sulfite in the cytosol. FMNH2-dependent monooxygenase (sulfoacetate), encoded by ECP03018672_RS05810.
- Reduced ferredoxin + Nicotinamide adenine dinucleotide phosphate → Oxidized ferredoxin + proton + Nicotinamide adenine dinucleotide phosphate - reduced in the cytosol. frdo (EC 1.18.1.2), encoded by ECP03018672_RS22510.
- Reduced ferredoxin → Oxidized ferredoxin + Hydrogen in the cytosol. hydrogen:ferredoxin oxidoreductase (EC 1.12.7.2), no gene assigned.
- Hydrogen [cytosol] + 2 proton [cytosol] + Ubiquinone-8 [cytosol] → 2 proton [periplasm] + Ubiquinol-8 [cytosol]. hydrogenase (ubiquinone-8: 2 protons), periplasmatic, no gene assigned.
- Hydrogen [cytosol] + 2 proton [cytosol] + Menaquinone 8 [cytosol] → 2 proton [periplasm] + Menaquinol 8 [cytosol]. Hydrogenase (menaquinone8: 2 protons), periplasmatic, no gene assigned.
- 4 proton [cytosol] + Menaquinol 8 [cytosol] + 0.5 O2 [cytosol] → Water [cytosol] + 4 proton [periplasm] + Menaquinone 8 [cytosol]. Cytochrome oxidase, proton pump (Menaquinol), periplasmatic, no gene assigned.
- proton + Menaquinone 8 + Nicotinamide adenine dinucleotide - reduced → Menaquinol 8 + Nicotinamide adenine dinucleotide in the cytosol. NADH dehydrogenase (menaquinone-8 & 0 protons) (EC 1.6.5.3), encoded by ECP03018672_RS06735.
- 2 proton [cytosol] + Menaquinol 8 [cytosol] + 0.5 O2 [cytosol] → Water [cytosol] + 2 proton [periplasm] + Menaquinone 8 [cytosol]. cytochrome oxidase bd (menaquinol-8: 2 protons), periplasmatic, no gene assigned.
- 0.0079397 10-Formyltetrahydrofolate + 0.0079397 2-Demethylmenaquinone 8 + 0.0079397 5-Methyltetrahydrofolate + 0.0079397 acyl carrier protein + 0.0018061 Peptidoglycan polymer (n subunits) + 0.0079397 Adenosylcobalamin + 0.26756 L-alanine + 0.0079397 S-Adenosyl-L-methionine + 0.1934 L-arginine + 0.14833 L-asparagine + 0.14833 L-aspartate + 41.2914 ATP + 0.0079397 calcium(2+) + 0.0079397 Chloride + 0.0085871 cardiolipin (tetraoctadecanoyl, n-C18:0) + 0.0085871 cardiolipin (14-methyl-hexadecanoyl, anteiso-C17) + 0.0085871 cardiolipin (15-methyl-hexadecanoyl, iso-C17) + 0.0079397 Coenzyme A + 0.0079397 Co2+ + 0.025039 core oligosaccharide lipid A + 0.026124 CTP + 0.0079397 Cu2+ + 0.056954 L-cysteine + 0.013248 dATP + 0.013625 dCTP + 0.013625 dGTP + DNA replication + 0.02504 dTDP-L-rhamnose + 0.013248 dTTP + 0.0079397 Flavin adenine dinucleotide oxidized + 0.0079397 Fe2+ + 0.0079397 Fe3+ + 0.261 L-glutamine + 0.261 L-glutamate + 0.40933 Glycine + 0.0079397 Reduced glutathione + 0.042403 GTP + 41.257 proton + 0.081948 L-histidine + 0.27043 L-isoleucine + 0.0079397 potassium + 0.02504 KDO(2)-lipid IV(A) with laurate + 0.34746 L-leucine + 0.3237 L-lysine + 0.1135 L-methionine + 0.0079397 magnesium + 0.0079397 Mn2+ + 0.0079397 Menaquinone 8 + 0.0079397 Nicotinamide adenine dinucleotide + 0.0079397 Nicotinamide adenine dinucleotide phosphate + 0.0085871 phosphatidylethanolamine (dioctadecanoyl, n-C18:0) + 0.0085871 Phosphatidylethanolamine (14-methyl-hexadecanoyl, anteiso-C17) + 0.0085871 Phosphatidylethanolamine (15-methyl-hexadecanoyl, iso-C17) + 0.0085871 Phosphatidylglycerol (dioctadecanoyl, n-C18:0) + 0.0085871 Phosphatidylglycerol (14-methyl-hexadecanoyl, anteiso-C17) + 0.0085871 Phosphatidylglycerol (15-methyl-hexadecanoyl, iso-C17) + 0.17619 L-phenylalanine + 0.0079397 Protoheme + 0.16103 L-proline + Protein biosynthesis + 0.0079397 Putrescine + 0.0079397 Pyridoxal 5-phosphate + 0.0079397 Ubiquinone-8 + 0.0079397 Riboflavin + RNA transcription + 0.21675 L-serine + 0.0079397 Siroheme + 0.0079397 sulfate + 0.0079397 Spermidine + 0.0079397 5,6,7,8-Tetrahydrofolate + 0.0079397 Thiamine diphosphate + 0.18684 L-threonine + 0.054496 L-tryptophan + 0.11104 L-tyrosine + 0.0018061 Undecaprenyl diphosphate + 0.028225 UTP + 0.30772 L-valine + 0.0079397 Zinc → 0.0072242 Peptidoglycan polymer (n-1 subunits) + 41.257 ADP + 0.0079397 apoprotein + Produced biomass + 0.0079397 Cobinamide + 0.0079397 5,6-Dimethylbenzimidazole + 45.354 Water + 41.2491 hydrogenphosphate + 0.18489 Diphosphate in the cytosol. bio1, no gene assigned.
- Dimethyl sulfoxide + Menaquinol 8 → Dimethyl sulfide + Water + Menaquinone 8 in the cytosol. Dimethyl sulfoxide reductase (Menaquinol 8) (EC 1.8.5.3), encoded by ECP03018672_RS05610 and ECP03018672_RS05600 and ECP03018672_RS05605.
- Dimethyl sulfoxide [periplasm] + Menaquinol 8 [cytosol] → Dimethyl sulfide [periplasm] + Water [periplasm] + Menaquinone 8 [cytosol]. Dimethyl sulfoxide reductase (Menaquinol), periplasmatic, no gene assigned.
- 2 proton [periplasm] + 3 Menaquinol 8 [cytosol] + Nitrite [periplasm] → 2 Water [periplasm] + 3 Menaquinone 8 [cytosol] + Ammonium [periplasm]. Ammonia-forming cytochrome c nitrite reductase, periplasmic (Menaquinol), periplasmatic, no gene assigned.
- 2 proton [cytosol] + Menaquinol 8 [cytosol] + Nitrate [cytosol] → Water [cytosol] + 2 proton [periplasm] + Menaquinone 8 [cytosol] + Nitrite [cytosol]. Nitrate reductase (Menaquinol-8), periplasmatic, no gene assigned.
- 5 proton + 3 Nicotinamide adenine dinucleotide - reduced + Nitrite → 2 Water + 3 Nicotinamide adenine dinucleotide + Ammonium in the cytosol. nitrite Reductase (NADH) (EC 1.7.1.15), encoded by 1125641.3.3736_49.peg.
- 5 proton + 3 Nicotinamide adenine dinucleotide phosphate - reduced + Nitrite → 2 Water + 3 Nicotinamide adenine dinucleotide phosphate + Ammonium in the cytosol. Nitrite reductase (NADP) (EC 1.7.1.4), encoded by 1125641.3.3736_49.peg.
- 6 Ferricytochrome c + 2 Water + Ammonium ⇌ 6 Ferrocytochrome C + 8 proton + Nitrite in the cytosol. Cytochrome c nitrite reductase (EC 1.7.2.2), encoded by ECP03018672_RS23055.
- Menaquinol 8 [cytosol] + Nitrate [periplasm] → Water [periplasm] + Menaquinone 8 [cytosol] + Nitrite [periplasm]. Respiratory nitrate reductase, periplasmic (Menaquinol), periplasmatic, no gene assigned.
- 2 proton [periplasm] + Nitrite [periplasm] + 3 Ubiquinol-8 [cytosol] → 2 Water [periplasm] + Ammonium [periplasm] + 3 Ubiquinone-8 [cytosol]. Ammonia-forming cytochrome c nitrite reductase, periplasmic (Ubiquinol), periplasmatic, no gene assigned.
- proton + Menaquinol 8 + Trimethylamine N-oxide → Water + Menaquinone 8 + trimethylamine in the cytosol. Trimethylamine N-oxide reductase (menaquinol 8) (EC 1.6.6.9), encoded by ECP03018672_RS05605 and ECP03018672_RS05610 and ECP03018672_RS05600.
- proton [periplasm] + Menaquinol 8 [cytosol] + Trimethylamine N-oxide [periplasm] → Water [periplasm] + Menaquinone 8 [cytosol] + trimethylamine [periplasm]. Trimethylamine N-oxide reductase menaquinol 8 (extracellular) irreversible, periplasmatic, no gene assigned.
- 2-Demethylmenaquinol 8 [cytosol] + proton [periplasm] + Trimethylamine N-oxide [periplasm] ⇌ 2-Demethylmenaquinone 8 [cytosol] + Water [periplasm] + trimethylamine [periplasm]. Trimethylamine N-oxide reductase demethylmenaquinol 8 (extracellular), periplasmatic, no gene assigned.
- 2-Demethylmenaquinone 8 + Hydrogen → 2-Demethylmenaquinol 8 in the cytosol. Hydrogenase (Demethylmenaquinone-8: 2 protons) (EC 1.12.99.6), encoded by (ECP03018672_RS06010 or ECP03018672_RS16635) and (ECP03018672_RS06005 or ECP03018672_RS16650).
- 2-Demethylmenaquinol 8 + Dimethyl sulfoxide → 2-Demethylmenaquinone 8 + Dimethyl sulfide + Water in the cytosol. Dimethyl sulfoxide reductase (Demethylmenaquinol 8) (EC 1.8.5.3), encoded by ECP03018672_RS05600 and ECP03018672_RS05610 and ECP03018672_RS05605.
- 2-Demethylmenaquinone 8 + proton + Nicotinamide adenine dinucleotide - reduced → 2-Demethylmenaquinol 8 + Nicotinamide adenine dinucleotide in the cytosol. NADH dehydrogenase (demethylmenaquinone-8 & 0 protons) (EC 1.6.5.3), encoded by ECP03018672_RS06735.
- 2-Demethylmenaquinol 8 [cytosol] + Dimethyl sulfoxide [periplasm] → 2-Demethylmenaquinone 8 [cytosol] + Dimethyl sulfide [periplasm] + Water [periplasm]. Dimethyl sulfoxide reductase (2-demethylmenaquinone), periplasmatic, no gene assigned.
- 2-Demethylmenaquinol 8 + proton + Trimethylamine N-oxide → 2-Demethylmenaquinone 8 + Water + trimethylamine in the cytosol. Trimethylamine N-oxide reductase (demethylmenaquinol 8) (EC 1.6.6.9), encoded by ECP03018672_RS05605 and ECP03018672_RS05610 and ECP03018672_RS05600.
- proton + Nicotinamide adenine dinucleotide - reduced + Ubiquinone-8 → Nicotinamide adenine dinucleotide + Ubiquinol-8 in the cytosol. NADH dehydrogenase (ubiquinone-8 ) (EC 1.6.5.3), encoded by ECP03018672_RS06735.
- 4.5 proton [cytosol] + Nicotinamide adenine dinucleotide - reduced [cytosol] + Ubiquinone-8 [cytosol] → 3.5 proton [periplasm] + Nicotinamide adenine dinucleotide [cytosol] + Ubiquinol-8 [cytosol]. NADH dehydrogenase (ubiquinone-8 & 3.5 protons), periplasmatic, no gene assigned.
- 2 proton [cytosol] + Nitrate [cytosol] + Ubiquinol-8 [cytosol] → Water [cytosol] + 2 proton [periplasm] + Nitrite [cytosol] + Ubiquinone-8 [cytosol]. Nitrate reductase (Ubiquinol-8), periplasmatic, no gene assigned.
- Nitrate [periplasm] + Ubiquinol-8 [cytosol] → Water [periplasm] + Nitrite [periplasm] + Ubiquinone-8 [cytosol]. Respiratory nitrate reductase, periplasmic (Ubiquinol), periplasmatic, no gene assigned.

Genes: ECP03018672_RS05610, ECP03018672_RS05600, ECP03018672_RS05605, ECP03018672_RS05810, ECP03018672_RS22510, ECP03018672_RS06010, ECP03018672_RS16635, ECP03018672_RS06005, ECP03018672_RS16650, ECP03018672_RS06735, 1125641.3.3736_49.peg, ECP03018672_RS23055